Squalene and cholesterol synthesis in Enterococcus faecium E1578
Subsystem of AGORA2 Enterococcus faecium E1578, a genome-scale metabolic model of Enterococcus faecium E1578, version 2.01. It holds 5 reactions and 5 genes.

reaction | equation | compartment | EC | gene rule | PMID
HMGCOAS: Hydroxymethylglutaryl CoA synthase | CoA + H+ + Hydroxymethylglutaryl-CoA ⇌ Acetoacetyl-CoA + Acetyl-CoA + H2O | cytosol | 2.3.3.10 | OIC_RS13750 | -
MEVK1c: Mevalonate Kinase (ATP) Cytosol | ATP + (R)-mevalonate → (R)-5-phosphonatomevalonate(3-) + ADP + H+ | cytosol | - | OIC_RS07030 | -
PMEVKc: Phosphomevalonate Kinase, Cytosol | (R)-5-phosphonatomevalonate(3-) + ATP → (R)-5-Diphosphomevalonate + ADP | cytosol | - | OIC_RS07020 | -
DPMVDc: Diphosphomevalonate Decarboxylase, Cytosol | (R)-5-Diphosphomevalonate + ATP → ADP + CO2 + Isopentenyl diphosphate + phosphate | cytosol | - | OIC_RS07025 | -
IPDDI: Isopentenyl-Diphosphate D-Isomerase | Isopentenyl diphosphate ⇌ Dimethylallyl diphosphate | cytosol | 5.3.3.2 | OIC_RS07015 | -

Genes: OIC_RS07025, OIC_RS13750, OIC_RS07015, OIC_RS07030, OIC_RS07020